Tryptophan metabolism in an organism or community that the file does not name
Subsystem of combined_model (LewisLabUCSD/celegans_reconciliation), a genome-scale metabolic model of an organism or community that the file does not name. It holds 32 reactions and 25 genes.

- H+ + L-Tryptophan => CO2 + Tryptamine in the cytosol. L-Tryptophan decarboxy-lyase, encoded by bas-1 or basl-1 or hdl-1 or tdc-1.
- H2O + O2 + Tryptamine => Hydrogen peroxide + Ammonium + Indole-3-acetaldehyde in the cytosol. Tryptamine:oxygen oxidoreductase (deaminating), encoded by amx-2.
- H2O + Nicotinamide adenine dinucleotide + Indole-3-acetaldehyde => 2 H+ + Nicotinamide adenine dinucleotide - reduced + Indole-3-acetate in the cytosol. Indole-3-acetaldehyde:NAD+ oxidoreductase, encoded by (alh-2 or alh-4) or alh-12.
- Tryptamine => in the cytosol. tryptamine demand, encoded by NA.
- O2 + L-Tryptophan => L-Formylkynurenine in the cytosol. L-tryptophan:oxygen 2,3-oxidoreductase (decyclizing), encoded by tdo-2.
- H2O + L-Formylkynurenine => H+ + L-Alanine + N-Formylanthranilate in the cytosol. Formylkynurenine hydrolase, encoded by flu-2.
- H2O + N-Formylanthranilate <=> H+ + Formate + Anthranilate in the cytosol. N-Formylanthranilate amidohydrolase, encoded by afmd-1.
- H+ + O2 + Tetrahydrobiopterin + Anthranilate => H2O + 6,7-Dihydrobiopterin + 3-Hydroxyanthranilate in the cytosol. anthranilate 3-monooxygenase, encoded by unknown gene.
- 4 O2 + 2 3-Hydroxyanthranilate <=> 4 H+ + 2 Hydrogen peroxide + Cinnavalininate + 2 Superoxide anion in the cytosol. Hydroxyanthranilate oxidation, encoded by ctl-1 or ctl-2 or ctl-3.
- Cinnavalininate => in the cytosol. cinnavalininate demand, encoded by NA.
- O2 + 3-Hydroxyanthranilate => H+ + 2-Amino-3-carboxymuconate semialdehyde in the cytosol. 3-Hydroxyanthranilate:oxygen 3,4-oxidoreductase (decyclizing), encoded by haao-1.
- 2-Amino-3-carboxymuconate semialdehyde => H+ + H2O + Quinolinate in the cytosol. Quinolinate synthase (eukaryotic), encoded by NA.
- Quinolinate => in the cytosol. quinolinate demand, encoded by NA.
- H+ + 2-Amino-3-carboxymuconate semialdehyde => CO2 + 2-Aminomuconate 6-semialdehyde in the cytosol. 2-Amino-3-carboxymuconate semialdehyde carboxy-lyase, encoded by Y71D11A.3.
- H2O + Nicotinamide adenine dinucleotide + 2-Aminomuconate 6-semialdehyde => 2 H+ + Nicotinamide adenine dinucleotide - reduced + 2-Aminomuconate in the cytosol. 2-Aminomuconate semialdehyde:NAD+ 6-oxidoreductase, encoded by TBD.
- H+ + H2O + Nicotinamide adenine dinucleotide phosphate - reduced + 2-Aminomuconate => Nicotinamide adenine dinucleotide phosphate + Ammonium + 2-Oxoadipate in the cytosol. 2-aminomuconate reductase, encoded by unknown gene.
- 2-Oxoglutarate [mitochondrion] + 2-Oxoadipate [cytosol] <=> 2-Oxoglutarate [cytosol] + 2-Oxoadipate [mitochondrion]. 2-oxoadipate shuttle (cytosol/mitochondria), encoded by R11.1. PMID 11083877. NOTES: SAB PMID 11083877
- 2-Oxoglutarate + L-Kynurenine <=> L-Glutamate + 4-(2-Aminophenyl)-2,4-dioxobutanoate in the cytosol. L-Kynurenine:2-oxoglutarate aminotransferase, encoded by nkat-1.
- 4-(2-Aminophenyl)-2,4-dioxobutanoate => H2O + 4-Hydroxy-2-quinolinecarboxylic acid in the cytosol. 4-(2-Aminophenyl)-2,4-dioxobutanoate dehydratase, encoded by NA.
- 4-Hydroxy-2-quinolinecarboxylic acid => in the cytosol. kynurenate demand, encoded by NA.
- 2-Oxoglutarate + 3-Hydroxy-L-kynurenine <=> L-Glutamate + 4-(2-Amino-3-hydroxyphenyl)-2,4-dioxobutanoate in the cytosol. 3-Hydroxy-L-kynurenine:2-oxoglutarate aminotransferase, encoded by nkat-1.
- 4-(2-Amino-3-hydroxyphenyl)-2,4-dioxobutanoate => H+ + H2O + Xanthurenic acid in the cytosol. xanthurenate formation, encoded by NA.
- H2O + L-Formylkynurenine => H+ + Formate + L-Kynurenine in the cytosol. N-Formyl-L-kynurenine amidohydrolase, encoded by afmd-1.
- H2O + L-Kynurenine => H+ + L-Alanine + Anthranilate in the cytosol. L-Kynurenine hydrolase, encoded by flu-2.
- H+ + Nicotinamide adenine dinucleotide phosphate - reduced + O2 + L-Kynurenine => H2O + Nicotinamide adenine dinucleotide phosphate + 3-Hydroxy-L-kynurenine in the cytosol. L-Kynurenine,NADPH:oxygen oxidoreductase (3-hydroxylating), encoded by R07B7.4 or kmo-1.
- H2O + 3-Hydroxy-L-kynurenine => L-Alanine + 3-Hydroxyanthranilate in the cytosol. 3-Hydroxy-L-kynurenine hydrolase, encoded by flu-2.
- Nicotinamide adenine dinucleotide + H2O + Indole-3-acetaldehyde => Nicotinamide adenine dinucleotide - reduced + 2 H+ + Indole-3-acetate in the mitochondrion. Indole-3-acetaldehyde:NAD+ oxidoreductase, encoded by (alh-1 or alh-2 or alh-4) or alh-9.
- O2 + Tetrahydrobiopterin + L-Tryptophan => H2O + 6,7-Dihydrobiopterin + 5-Hydroxy-L-tryptophan in the cytosol. L-Tryptophan,tetrahydrobiopterin:oxygen oxidoreductase (5-hydroxylating) (Dihydrobiopterin forming), encoded by tph-1.
- H+ + 5-Hydroxy-L-tryptophan => CO2 + Serotonin in the cytosol. 5-Hydroxy-L-tryptophan decarboxy-lyase, encoded by bas-1 or basl-1 or hdl-1 or tdc-1.
- H2O + O2 + Serotonin => Hydrogen peroxide + Ammonium + 5-Hydroxyindoleacetaldehyde in the cytosol. 5-Hydroxytryptamine:oxygen oxidoreductase (deaminating) (flavin-containing), encoded by amx-2.
- H2O + Nicotinamide adenine dinucleotide + 5-Hydroxyindoleacetaldehyde => 2 H+ + Nicotinamide adenine dinucleotide - reduced + 5-Hydroxyindoleacetate in the cytosol. 5-Hydroxyindoleacetaldehyde:NAD+ oxidoreductase, encoded by (alh-2 or alh-4) or alh-12.
- O2 + Tetrahydrobiopterin + L-Tryptophan => Tetrahydrobiopterin-4a-carbinolamine + 5-Hydroxy-L-tryptophan in the cytosol. L-Tryptophan,tetrahydrobiopterin:oxygen oxidoreductase (5-hydroxylating) (4a-Hydroxytetrahydrobiopterin forming), encoded by tph-1.

Genes: bas-1, basl-1, hdl-1, tdc-1, tdo-2, flu-2, nkat-1, NA, R07B7.4, kmo-1, ctl-1, ctl-2, ctl-3, haao-1, Y71D11A.3, afmd-1, TBD, alh-1, alh-2, alh-4, alh-9, alh-12, tph-1, amx-2, R11.1